Pathway: Phenazine biosynthesis - Bradyrhizobium sp. C-145
KEGG pathway braz00405
Organism: Bradyrhizobium sp. C-145 (Prokaryotes > Bacteria > Alphaproteobacteria > Bradyrhizobium)
Projected from a reference pathway through KEGG orthologs, so not all of it need apply to this organism.
Class: Metabolism > Biosynthesis of other secondary metabolites

Reactions:
* (5S,6S)-6-Amino-5-hydroxycyclohexa-1,3-diene-1-carboxylate <=> (1R,6S)-6-Amino-5-oxocyclohex-2-ene-1-carboxylate (R09707, EC 5.3.3.17). Catalysed by trans-2,3-dihydro-3-hydroxyanthranilate isomerase: LRP30_26010.
* 5-Methylphenazine-1-carboxylate => Pyocyanine. 5-Methylphenazine-1-carboxylate + NADH + Oxygen <=> Pyocyanine + NAD+ + CO2 + H2O (R11346, EC 1.14.13.218). Catalysed by 5-methylphenazine-1-carboxylate 1-monooxygenase: LRP30_10440, LRP30_27950.
* Phenazine-1-carboxylate => 1-Hydroxyphenazine. Phenazine-1-carboxylate + NADH + Oxygen + H+ <=> 1-Hydroxyphenazine + NAD+ + CO2 + H2O (R11578, EC 1.14.13.218). Catalysed by 5-methylphenazine-1-carboxylate 1-monooxygenase: LRP30_10440, LRP30_27950.
